tetrapyrrole biosynthesis I (from glutamate) in an organism or community that the file does not name
Subsystem of output_orthofinder_from_ec042 (PaulineGHG/aucomana), a genome-scale metabolic model of an organism or community that the file does not name. It holds 6 reactions and 6 genes.

reaction | equation | compartment | EC | gene rule | PMID
glutamyl-tRNA synthetase | ATP + a tRNAglu + L-glutamate → an L-glutamyl-[tRNAGlu] + diphosphate + AMP | cytosol | - | c2936 | -
glutamyl-tRNA reductase | an L-glutamyl-[tRNAGlu] + NADPH + H+ → (S)-4-amino-5-oxopentanoate + NADP+ + a tRNAglu | cytosol | - | c1668 | -
glutamate-1-semialdehyde 2,1-aminomutase | (S)-4-amino-5-oxopentanoate → 5-aminolevulinate | cytosol | - | c0189 | -
delta-aminolevulinic acid dehydratase | 2 5-aminolevulinate → 2 H2O + H+ + porphobilinogen | cytosol | - | c0477 | -
porphobilinogen deaminase | 4 porphobilinogen + H2O → preuroporphyrinogen + 4 ammonium | cytosol | - | c4724 | -
uroporphyrinogen III synthase | preuroporphyrinogen → H2O + uroporphyrinogen-III | cytosol | - | c4723 | -